A KEGG organism pathway
Organism: Bibersteinia trehalosi USDA-ARS-USMARC-192 (Prokaryotes > Bacteria > other Gammaproteobacteria > Bibersteinia)
Projected from a reference pathway through KEGG orthologs, so not all of it need apply to this organism.

Reactions
* L-Arginine <=> D-Arginine (R00567, EC 5.1.1.10). Catalysed by amino-acid racemase: WQG_5340.
* L-Alanine <=> D-Alanine (R00401, EC 5.1.1.1). Catalysed by alanine racemase: WQG_8810.
* D-Alanine => D-Alanyl-D-alanine. ATP + 2 D-Alanine <=> ADP + Orthophosphate + D-Alanyl-D-alanine (R01150, EC 6.3.2.4). Catalysed by D-alanine-D-alanine ligase: WQG_5570.
* L-Aspartate <=> D-Aspartate (R00491, EC 5.1.1.13). Catalysed by aspartate racemase: WQG_2330.
* L-Glutamine <=> D-Glutamine (R00579, EC 5.1.1.10). Catalysed by amino-acid racemase: WQG_5340.
* D-Glutamine => D-Glutamate. D-Glutamine + H2O <=> D-Glutamate + Ammonia (R01579, EC 3.5.1.2). Catalysed by glutaminase: WQG_8900.
* D-Glutamate => UDP-N-acetylmuramoyl-L-alanyl-D-glutamate. ATP + UDP-N-acetylmuramoyl-L-alanine + D-Glutamate <=> ADP + Orthophosphate + UDP-N-acetylmuramoyl-L-alanyl-D-glutamate (R02783, EC 6.3.2.9). Catalysed by UDP-N-acetylmuramoylalanine--D-glutamate ligase: WQG_5530.
* L-Glutamate <=> D-Glutamate (R00260, EC 5.1.1.3). Catalysed by glutamate racemase: WQG_21490.
* L-Serine <=> D-Serine (R00589, EC 5.1.1.10). Catalysed by amino-acid racemase: WQG_5340.
* L-Ornithine <=> D-Ornithine (R00672, EC 5.1.1.10). Catalysed by amino-acid racemase: WQG_5340.
* L-Cysteine <=> D-Cysteine (R00903, EC 5.1.1.10). Catalysed by amino-acid racemase: WQG_5340.
* LL-2,6-Diaminoheptanedioate <=> meso-2,6-Diaminoheptanedioate (R02735, EC 5.1.1.7). Catalysed by diaminopimelate epimerase: WQG_1620.
* meso-2,6-Diaminoheptanedioate => L-Lysine. meso-2,6-Diaminoheptanedioate <=> L-Lysine + CO2 (R00451, EC 4.1.1.20). Catalysed by diaminopimelate decarboxylase: WQG_22140.
* L-Lysine <=> D-Lysine (R00460, EC 5.1.1.10). Catalysed by amino-acid racemase: WQG_5340.

Name of this pathway: D-Amino acid metabolism - Bibersteinia trehalosi USDA-ARS-USMARC-192
KEGG pathway bto00470
Class: Metabolism > Metabolism of other amino acids
